Retinol metabolism in Lactiplantibacillus plantarum
Subsystem of Lactobacillus plantarum strain O2T60C (Tjmoutinho/Lactobacillus), a genome-scale metabolic model of Lactiplantibacillus plantarum. It holds 4 reactions and 6 genes.
The model file names no subsystems; reactions are grouped by the subsystem or pathway that their identifiers have in BiGG, VMH, KEGG or MetaCyc, so a group may be only a fragment of its pathway.

1. Palmitoyl-CoA:retinol O-acyltransferase (rxn01701_c), EC 2.3.1.76
   Palmitoyl-CoA + Retinol ⇌ CoA + Retinol palmitate  (cytosol)
   Genes: 1590_._479_._peg_._1219

2. Acyl-CoA:retinol O-acyltransferase (rxn06160_c), EC 2.3.1.76
   Retinol + Acyl-CoA ⇌ CoA + H+ + Retinyl ester  (cytosol)
   Genes: 1590_._479_._peg_._1219

3. Retinol:NAD+ oxidoreductase (rxn01530_c), EC 1.1.1.1, 1.1.1.105
   NAD + Retinol ⇌ NADH + H+ + Retinal  (cytosol)
   Genes: 1590_._479_._peg_._1748 or 1590_._479_._peg_._1850 or 1590_._479_._peg_._2976 or 1590_._479_._peg_._524 or 1590_._479_._peg_._91

4. Palmitoyl-CoA:retinol O-acyltransferase (rxn11892_c), EC 2.3.1.76
   Palmitoyl-CoA + 11-cis-Retinol ⇌ CoA + 11-cis-Retinyl palmitate  (cytosol)
   Genes: 1590_._479_._peg_._1219